A KEGG organism pathway
Organism: Kovacikia minuta (Prokaryotes > Bacteria > Cyanobacteriota > Kovacikia)
Genes are placed on KEGG's reference pathway by orthology. The organism may not use every step.

Reaction sequence 1:
1) D-Glucose 1-phosphate => dTDP-glucose. dTTP + D-Glucose 1-phosphate <=> Diphosphate + dTDP-glucose (R02328, EC 2.7.7.24). Catalysed by glucose-1-phosphate thymidylyltransferase: K9N68_15480, K9N68_20670.
2) dTDP-glucose => dTDP-4-oxo-6-deoxy-D-glucose. dTDP-glucose <=> dTDP-4-oxo-6-deoxy-D-glucose + H2O (R06513, EC 4.2.1.46). Catalysed by dTDP-glucose 4,6-dehydratase: K9N68_10985, rfbB (K9N68_15475).
3) dTDP-4-oxo-6-deoxy-D-glucose <=> dTDP-4-dehydro-beta-L-rhamnose (R06514, EC 5.1.3.13). Catalysed by dTDP-4-dehydrorhamnose 3,5-epimerase: K9N68_10995, rfbC (K9N68_15485).
4) dTDP-4-dehydro-beta-L-rhamnose => dTDP-L-rhamnose. dTDP-L-rhamnose + NADP+ <=> dTDP-4-dehydro-beta-L-rhamnose + NADPH + H+ (R02777, EC 1.1.1.133). Catalysed by dTDP-4-dehydrorhamnose reductase: K9N68_29580.

Reaction sequence 2:
1) GDP-mannose => GDP-4-dehydro-6-deoxy-D-mannose. GDP-mannose <=> GDP-4-dehydro-6-deoxy-D-mannose + H2O (R00888, EC 4.2.1.47). Catalysed by GDPmannose 4,6-dehydratase: gmd (K9N68_24540).
2) GDP-4-dehydro-6-deoxy-D-mannose => GDP-6-deoxy-D-mannose. GDP-6-deoxy-D-mannose + NAD+ <=> GDP-4-dehydro-6-deoxy-D-mannose + NADH + H+ (R03397, EC 1.1.1.281). Catalysed by GDP-4-dehydro-6-deoxy-D-mannose reductase: K9N68_31465. Alternatively: GDP-6-deoxy-D-mannose + NADP+ <=> GDP-4-dehydro-6-deoxy-D-mannose + NADPH + H+ (R03399, EC 1.1.1.281). Catalysed by GDP-4-dehydro-6-deoxy-D-mannose reductase: K9N68_31465.

Reaction sequence 3:
1) alpha-D-Galactose => alpha-D-Galactose 1-phosphate. ATP + alpha-D-Galactose <=> ADP + alpha-D-Galactose 1-phosphate (R01092, EC 2.7.1.6). Catalysed by galactokinase: galK (K9N68_36510).
2) alpha-D-Galactose 1-phosphate => UDP-alpha-D-galactose. UDP-glucose + alpha-D-Galactose 1-phosphate <=> D-Glucose 1-phosphate + UDP-alpha-D-galactose (R00955, EC 2.7.7.12). Catalysed by UDPglucose--hexose-1-phosphate uridylyltransferase: galT (K9N68_35200).

Reaction sequence 4:
1) UDP-glucose => UDP-glucuronate. UDP-glucose + H2O + 2 NAD+ <=> UDP-glucuronate + 2 NADH + 2 H+ (R00286, EC 1.1.1.22). Catalysed by UDPglucose 6-dehydrogenase: K9N68_10965, K9N68_10980, K9N68_11545.
2) UDP-glucuronate <=> UDP-D-galacturonate (R01385, EC 5.1.3.6). Catalysed by UDP-glucuronate 4-epimerase: K9N68_09200.

Reaction sequence 5 (genes listed for only part of it):
1) D-Fructose 6-phosphate => D-Glucosamine 6-phosphate. L-Glutamine + D-Fructose 6-phosphate <=> L-Glutamate + D-Glucosamine 6-phosphate (R00768, EC 2.6.1.16). Catalysed by glutamine---fructose-6-phosphate transaminase (isomerizing): glmS (K9N68_18070).
2) D-Glucosamine 6-phosphate => alpha-D-Glucosamine 1-phosphate. Reaction R02060. No gene is listed for this step.
3) alpha-D-Glucosamine 1-phosphate => N-Acetyl-alpha-D-glucosamine 1-phosphate. Acetyl-CoA + alpha-D-Glucosamine 1-phosphate <=> CoA + N-Acetyl-alpha-D-glucosamine 1-phosphate (R05332, EC 2.3.1.157). Catalysed by bifunctional UDP-N-acetylglucosamine pyrophosphorylase / glucosamine-1-phosphate N-acetyltransferase: glmU (K9N68_16620).
4) N-Acetyl-alpha-D-glucosamine 1-phosphate => UDP-N-acetyl-alpha-D-glucosamine. UTP + N-Acetyl-alpha-D-glucosamine 1-phosphate <=> Diphosphate + UDP-N-acetyl-alpha-D-glucosamine (R00416, EC 2.7.7.23). Catalysed by bifunctional UDP-N-acetylglucosamine pyrophosphorylase / glucosamine-1-phosphate N-acetyltransferase: glmU.
5) UDP-N-acetyl-alpha-D-glucosamine => UDP-N-acetyl-3-(1-carboxyvinyl)-D-glucosamine. Reaction R00660. No gene is listed for this step.
6) UDP-N-acetyl-3-(1-carboxyvinyl)-D-glucosamine => UDP-N-acetylmuramate. UDP-N-acetylmuramate + NAD+ <=> UDP-N-acetyl-3-(1-carboxyvinyl)-D-glucosamine + NADH + H+ (R03191, EC 1.3.1.98). Catalysed by UDP-N-acetylmuramate dehydrogenase: murB (K9N68_28775). Alternatively: UDP-N-acetylmuramate + NADP+ <=> UDP-N-acetyl-3-(1-carboxyvinyl)-D-glucosamine + NADPH + H+ (R03192, EC 1.3.1.98). Catalysed by UDP-N-acetylmuramate dehydrogenase: murB.

Reaction sequence 6 (genes listed for only part of it):
1) Sedoheptulose 7-phosphate <=> D-glycero-beta-D-manno-Heptose 7-phosphate (R05645, EC 5.3.1.28). Catalysed by D-sedoheptulose 7-phosphate isomerase: K9N68_31480.
2) D-glycero-beta-D-manno-Heptose 7-phosphate => D-glycero-beta-D-manno-Heptose 1,7-bisphosphate. ATP + D-glycero-beta-D-manno-Heptose 7-phosphate <=> ADP + D-glycero-beta-D-manno-Heptose 1,7-bisphosphate (R05646, EC 2.7.1.167). Catalysed by D-glycero-beta-D-manno-heptose-7-phosphate kinase: K9N68_00475.
3) D-glycero-beta-D-manno-Heptose 1,7-bisphosphate => D-glycero-beta-D-manno-Heptose 1-phosphate. D-glycero-beta-D-manno-Heptose 1,7-bisphosphate + H2O <=> D-glycero-beta-D-manno-Heptose 1-phosphate + Orthophosphate (R05647, EC 3.1.3.82). Catalysed by D-glycero-D-manno-heptose 1,7-bisphosphate phosphatase: K9N68_00245, K9N68_00480.
4) D-glycero-beta-D-manno-Heptose 1-phosphate => ADP-D-glycero-beta-D-manno-heptose. ATP + D-glycero-beta-D-manno-Heptose 1-phosphate <=> Diphosphate + ADP-D-glycero-beta-D-manno-heptose (R05644, EC 2.7.7.70). Catalysed by D-glycero-beta-D-manno-heptose 1-phosphate adenylyltransferase: rfaE2 (K9N68_23615).
5) ADP-D-glycero-beta-D-manno-heptose => ADP-L-glycero-beta-D-manno-heptose. Reaction R05176. No gene is listed for this step.

Reaction sequence 7 (genes listed for only part of it):
1) alpha-D-Glucose => alpha-D-Glucose 6-phosphate. ATP + alpha-D-Glucose <=> ADP + alpha-D-Glucose 6-phosphate (R01786, EC 2.7.1.2). Catalysed by glucokinase: K9N68_21125; glucokinase: K9N68_30805. Alternatively: Polyphosphate + alpha-D-Glucose <=> Polyphosphate + alpha-D-Glucose 6-phosphate (R02189, EC 2.7.1.63). Catalysed by polyphosphate glucokinase: K9N68_01985.
2) alpha-D-Glucose 6-phosphate => D-Glucose 1-phosphate. D-Glucose 1-phosphate <=> alpha-D-Glucose 6-phosphate (R00959, EC 5.4.2.2). Catalysed by phosphoglucomutase: K9N68_09955, pgm (K9N68_12615).
3) D-Glucose 1-phosphate => UDP-glucose. Reaction R00289. No gene is listed for this step.

Reaction sequence 8 (genes listed for only part of it):
1) Sedoheptulose 7-phosphate <=> D-glycero-alpha-D-manno-Heptose 7-phosphate (R09769, EC 5.3.1.28). Catalysed by D-sedoheptulose 7-phosphate isomerase: K9N68_31480.
2) D-glycero-alpha-D-manno-Heptose 7-phosphate => D-glycero-alpha-D-manno-Heptose 1,7-bisphosphate. D-glycero-alpha-D-manno-Heptose 7-phosphate + ATP <=> D-glycero-alpha-D-manno-Heptose 1,7-bisphosphate + ADP (R09770, EC 2.7.1.168). Catalysed by D-glycero-alpha-D-manno-heptose-7-phosphate kinase: K9N68_31470.
3) D-glycero-alpha-D-manno-Heptose 1,7-bisphosphate => D-glycero-alpha-D-manno-Heptose 1-phosphate. D-glycero-alpha-D-manno-Heptose 1,7-bisphosphate + H2O <=> D-glycero-alpha-D-manno-Heptose 1-phosphate + Orthophosphate (R09771, EC 3.1.3.83). Catalysed by D-glycero-D-manno-heptose 1,7-bisphosphate phosphatase: K9N68_00245, K9N68_00480.
4) D-glycero-alpha-D-manno-Heptose 1-phosphate => GDP-D-glycero-alpha-D-manno-heptose. Reaction R09772. No gene is listed for this step.

Reaction sequence 9 (genes listed for only part of it):
1) D-Fructose 6-phosphate <=> D-Mannose 6-phosphate. D-Mannose 6-phosphate <=> D-Fructose 6-phosphate (R00772, EC 5.3.1.8). Catalysed by mannose-6-phosphate isomerase: K9N68_10055, K9N68_14945, K9N68_26580.
2) D-Mannose 6-phosphate => D-Mannose 1-phosphate. Reaction R01818. No gene is listed for this step.
3) D-Mannose 1-phosphate => GDP-mannose. GTP + D-Mannose 1-phosphate <=> Diphosphate + GDP-mannose (R00885, EC 2.7.7.13). Catalysed by mannose-1-phosphate guanylyltransferase: K9N68_03840.
4) GDP-mannose => GDP-4-dehydro-6-deoxy-D-mannose. Reaction R00888 (gmd), as in step 1 of reaction sequence 2.
5) GDP-4-dehydro-6-deoxy-D-mannose => GDP-4-amino-4,6-dideoxy-alpha-D-mannose. Reaction R10460. No gene is listed for this step.

Reaction sequence 10 (genes listed for only part of it):
1) UDP-N-acetyl-alpha-D-glucosamine => UDP-N-acetyl-2-amino-2-deoxy-D-glucuronate. UDP-N-acetyl-alpha-D-glucosamine + 2 NAD+ + H2O <=> UDP-N-acetyl-2-amino-2-deoxy-D-glucuronate + 2 NADH + 2 H+ (R00421, EC 1.1.1.136). Catalysed by UDP-N-acetyl-D-glucosamine/UDP-N-acetyl-D-galactosamine dehydrogenase: K9N68_18135.
2) UDP-N-acetyl-2-amino-2-deoxy-D-glucuronate <=> UDP-N-acetyl-D-galactosaminuronic acid. Reaction R08706. No gene is listed for this step.
3) From the substrate of step 1: UDP-N-acetyl-alpha-D-glucosamine <=> UDP-N-acetyl-D-galactosamine. Reaction R00418. No gene is listed for this step.
4) UDP-N-acetyl-D-galactosamine => UDP-N-acetyl-D-galactosaminuronic acid. UDP-N-acetyl-D-galactosamine + 2 NAD+ + H2O <=> UDP-N-acetyl-D-galactosaminuronic acid + 2 NADH + 2 H+ (R06894, EC 1.1.1.-). Catalysed by UDP-N-acetyl-D-glucosamine/UDP-N-acetyl-D-galactosamine dehydrogenase: K9N68_18135.

Further reactions:
D-Glucose 1-phosphate => CDP-glucose. CTP + D-Glucose 1-phosphate <=> Diphosphate + CDP-glucose (R00956, EC 2.7.7.33). Catalysed by glucose-1-phosphate cytidylyltransferase: rfbF (K9N68_11005).
CDP-4-dehydro-6-deoxy-D-glucose => CDP-4-dehydro-3,6-dideoxy-D-glucose. CDP-4-dehydro-3,6-dideoxy-D-glucose + NAD+ + H2O <=> CDP-4-dehydro-6-deoxy-D-glucose + NADH + H+ (R03391, EC 1.17.1.1). Catalysed by CDP-4-dehydro-6-deoxyglucose reductase, E1: K9N68_31450.
CDP-4-dehydro-6-deoxy-D-glucose => CDP-4-dehydro-3,6-dideoxy-D-glucose. CDP-4-dehydro-3,6-dideoxy-D-glucose + NADP+ + H2O <=> CDP-4-dehydro-6-deoxy-D-glucose + NADPH + H+ (R03392, EC 1.17.1.1). Catalysed by CDP-4-dehydro-6-deoxyglucose reductase, E1: K9N68_31450.
UDP-glucuronate => UDP-D-xylose. UDP-glucuronate <=> UDP-D-xylose + CO2 (R01384, EC 4.1.1.35). Catalysed by UDP-glucuronate decarboxylase: K9N68_10985, K9N68_10960.
GDP-4-dehydro-6-deoxy-D-mannose => GDP-L-fucose. GDP-L-fucose + NADP+ <=> GDP-4-dehydro-6-deoxy-D-mannose + NADPH + H+ (R05692, EC 1.1.1.271). Catalysed by GDP-L-fucose synthase: K9N68_31435, K9N68_31445, K9N68_34730.
UDP-N-acetyl-alpha-D-glucosamine <=> UDP-N-acetyl-D-mannosamine (R00420, EC 5.1.3.14). Catalysed by UDP-N-acetylglucosamine 2-epimerase (non-hydrolysing): wecB (K9N68_10650).
UDP-glucose <=> UDP-alpha-D-galactose (R00291, EC 5.1.3.2). Catalysed by UDP-glucose 4-epimerase: galE (K9N68_11245).
GDP-mannose <=> GDP-L-galactose (R00889, EC 5.1.3.18). Catalysed by GDP-D-mannose 3', 5'-epimerase: K9N68_11540.
GDP-mannose <=> GDP-L-gulose (R07672, EC 5.1.3.18). Catalysed by GDP-D-mannose 3', 5'-epimerase: K9N68_11540.
alpha-D-Glucose 6-phosphate <=> D-Fructose 6-phosphate (R13199, EC 5.3.1.9). Catalysed by glucose-6-phosphate isomerase: K9N68_21120.
UDP-glucose => UDP-6-sulfoquinovose. UDP-glucose + Sulfite <=> UDP-6-sulfoquinovose + H2O (R05775, EC 3.13.1.1). Catalysed by UDP-sulfoquinovose synthase: K9N68_00900.
D-Fructose => D-Fructose 6-phosphate. ATP + D-Fructose <=> ADP + D-Fructose 6-phosphate (R00760, EC 2.7.1.4). Catalysed by fructokinase: K9N68_31645.

Name of this pathway: Biosynthesis of nucleotide sugars - Kovacikia minuta
KEGG pathway kov01250
Class: Pathway map

Modules complete in this genome:
UDP-Gal biosynthesis, Gal => UDP-Gal (M00554)
dTDP-L-Rha biosynthesis, Glc-1P => dTDP-L-Rha (M00793)
GDP-L-Fuc biosynthesis, GDP-Man => GDP-L-Fuc (M01016)
UDP-GlcA/GalA biosynthesis, UDP-Glc => UDP-GlcA => UDP-GalA (M00999)
GDP-D-Rha biosynthesis, GDP-Man => GDP-D-Rha (M01018)
